# Metabolic pathways - Thioalkalivibrio sulfidiphilus (part 2 of 6)
KEGG pathway tgr01100
Organism: Thioalkalivibrio sulfidiphilus (Prokaryotes > Bacteria > other Gammaproteobacteria > Thioalkalivibrio)
Derived from the reference map by orthology, which does not show that the pathway is active here.

Histidine biosynthesis, PRPP => histidine (module M00026, complete in this genome):
Step 1: 5-Phospho-alpha-D-ribose 1-diphosphate <=> 1-(5-Phospho-D-ribosyl)-ATP. 1-(5-Phospho-D-ribosyl)-ATP + Diphosphate <=> ATP + 5-Phospho-alpha-D-ribose 1-diphosphate (R01071, EC 2.4.2.17). Catalysed by ATP phosphoribosyltransferase: Tgr7_0743; ATP phosphoribosyltransferase regulatory subunit: Tgr7_0902.
Step 2: 1-(5-Phospho-D-ribosyl)-ATP <=> Phosphoribosyl-AMP. 1-(5-Phospho-D-ribosyl)-ATP + H2O <=> Phosphoribosyl-AMP + Diphosphate (R04035, EC 3.6.1.31). Catalysed by phosphoribosyl-ATP pyrophosphohydrolase: Tgr7_0218.
Step 3: Phosphoribosyl-AMP <=> 5-(5-Phospho-D-ribosylaminoformimino)-1-(5-phosphoribosyl)-imidazole-4-carboxamide. Phosphoribosyl-AMP + H2O <=> 5-(5-Phospho-D-ribosylaminoformimino)-1-(5-phosphoribosyl)-imidazole-4-carboxamide (R04037, EC 3.5.4.19). Catalysed by phosphoribosyl-AMP cyclohydrolase: Tgr7_0217.
Step 4: 5-(5-Phospho-D-ribosylaminoformimino)-1-(5-phosphoribosyl)-imidazole-4-carboxamide <=> N-(5'-Phospho-D-1'-ribulosylformimino)-5-amino-1-(5''-phospho-D-ribosyl)-4-imidazolecarboxamide (R04640, EC 5.3.1.16). Catalysed by phosphoribosylformimino-5-aminoimidazole carboxamide ribotide isomerase: Tgr7_0215.
Step 5: N-(5'-Phospho-D-1'-ribulosylformimino)-5-amino-1-(5''-phospho-D-ribosyl)-4-imidazolecarboxamide <=> D-erythro-1-(Imidazol-4-yl)glycerol 3-phosphate. N-(5'-Phospho-D-1'-ribulosylformimino)-5-amino-1-(5''-phospho-D-ribosyl)-4-imidazolecarboxamide + L-Glutamine <=> D-erythro-1-(Imidazol-4-yl)glycerol 3-phosphate + 1-(5'-Phosphoribosyl)-5-amino-4-imidazolecarboxamide + L-Glutamate (R04558, EC 4.3.2.10). Catalysed by imidazole glycerol-phosphate synthase subunit HisF: Tgr7_0216; imidazole glycerol-phosphate synthase subunit HisH: Tgr7_0214.
Step 6: D-erythro-1-(Imidazol-4-yl)glycerol 3-phosphate <=> 3-(Imidazol-4-yl)-2-oxopropyl phosphate. D-erythro-1-(Imidazol-4-yl)glycerol 3-phosphate <=> 3-(Imidazol-4-yl)-2-oxopropyl phosphate + H2O (R03457, EC 4.2.1.19). Catalysed by imidazoleglycerol-phosphate dehydratase: Tgr7_0213.
Step 7: 3-(Imidazol-4-yl)-2-oxopropyl phosphate <=> L-Histidinol phosphate. L-Histidinol phosphate + 2-Oxoglutarate <=> 3-(Imidazol-4-yl)-2-oxopropyl phosphate + L-Glutamate (R03243, EC 2.6.1.9). Catalysed by histidinol-phosphate aminotransferase: Tgr7_0746, Tgr7_1539.
Step 8: L-Histidinol phosphate <=> L-Histidinol. L-Histidinol phosphate + H2O <=> L-Histidinol + Orthophosphate (R03013, EC 3.1.3.15). Catalysed by histidinol-phosphatase: Tgr7_0647; histidinol-phosphatase: Tgr7_2416.
Step 9: L-Histidinol <=> L-Histidinal. L-Histidinol + NAD+ <=> L-Histidinal + NADH + H+ (R03012, EC 1.1.1.23). Catalysed by histidinol dehydrogenase: Tgr7_0745.
Step 10: L-Histidinal <=> L-Histidine. L-Histidinal + H2O + NAD+ <=> L-Histidine + NADH + H+ (R01163, EC 1.1.1.23). Catalysed by histidinol dehydrogenase: Tgr7_0745.

Glycolysis (Embden-Meyerhof pathway), glucose => pyruvate (module M00001, complete in this genome):
Step 1: alpha-D-Glucose <=> alpha-D-Glucose 6-phosphate. ATP + alpha-D-Glucose <=> ADP + alpha-D-Glucose 6-phosphate (R01786, EC 2.7.1.2). Catalysed by glucokinase: Tgr7_2721.
Step 2: alpha-D-Glucose 6-phosphate <=> D-Fructose 6-phosphate. Reaction R13199 (Tgr7_0871), as in step 9 of module M00004.
Step 3: D-Fructose 6-phosphate <=> D-Fructose 1,6-bisphosphate. ATP + D-Fructose 6-phosphate <=> ADP + D-Fructose 1,6-bisphosphate (R00756, EC 2.7.1.11). Catalysed by ATP-dependent phosphofructokinase / diphosphate-dependent phosphofructokinase: Tgr7_0282, Tgr7_0355.
Step 4: D-Fructose 1,6-bisphosphate <=> Glycerone phosphate + D-Glyceraldehyde 3-phosphate. Reaction R01068 (Tgr7_2889), as in step 5 of module M00165.
Step 5: Glycerone phosphate <=> D-Glyceraldehyde 3-phosphate. Reaction R01015 (Tgr7_0984), as in step 4 of module M00165.
Step 6: D-Glyceraldehyde 3-phosphate <=> 3-Phospho-D-glyceroyl phosphate. Reaction R01061 (Tgr7_2892), as in step 3 of module M00165.
Step 7: 3-Phospho-D-glyceroyl phosphate <=> 3-Phospho-D-glycerate. Reaction R01512 (Tgr7_2891), as in step 2 of module M00165.
Step 8: 3-Phospho-D-glycerate <=> 2-Phospho-D-glycerate. 2-Phospho-D-glycerate <=> 3-Phospho-D-glycerate (R01518, EC 5.4.2.12). Catalysed by 2,3-bisphosphoglycerate-independent phosphoglycerate mutase: Tgr7_0222.
Step 9: 2-Phospho-D-glycerate <=> Phosphoenolpyruvate. 2-Phospho-D-glycerate <=> Phosphoenolpyruvate + H2O (R00658, EC 4.2.1.11). Catalysed by enolase 1/2/3: Tgr7_1184.
Step 10: Phosphoenolpyruvate <=> Pyruvate. ATP + Pyruvate <=> ADP + Phosphoenolpyruvate (R00200, EC 2.7.1.40). Catalysed by pyruvate kinase: Tgr7_2890, Tgr7_3178.

Lysine biosynthesis, succinyl-DAP pathway, aspartate => lysine (module M00016, complete in this genome):
Step 1: L-Aspartate <=> 4-Phospho-L-aspartate. ATP + L-Aspartate <=> ADP + 4-Phospho-L-aspartate (R00480, EC 2.7.2.4). Catalysed by aspartate kinase: Tgr7_1290.
Step 2: 4-Phospho-L-aspartate <=> L-Aspartate 4-semialdehyde. L-Aspartate 4-semialdehyde + Orthophosphate + NADP+ <=> 4-Phospho-L-aspartate + NADPH + H+ (R02291, EC 1.2.1.11). Catalysed by aspartate-semialdehyde dehydrogenase: Tgr7_1248.
Step 3: L-Aspartate 4-semialdehyde <=> (2S,4S)-4-Hydroxy-2,3,4,5-tetrahydrodipicolinate. L-Aspartate 4-semialdehyde + Pyruvate <=> (2S,4S)-4-Hydroxy-2,3,4,5-tetrahydrodipicolinate + H2O (R10147, EC 4.3.3.7). Catalysed by 4-hydroxy-tetrahydrodipicolinate synthase: Tgr7_0827.
Step 4: (2S,4S)-4-Hydroxy-2,3,4,5-tetrahydrodipicolinate <=> 2,3,4,5-Tetrahydrodipicolinate. 2,3,4,5-Tetrahydrodipicolinate + NAD+ + H2O <=> (2S,4S)-4-Hydroxy-2,3,4,5-tetrahydrodipicolinate + NADH + H+ (R04198, EC 1.17.1.8). Catalysed by 4-hydroxy-tetrahydrodipicolinate reductase: Tgr7_0974. Alternatively: 2,3,4,5-Tetrahydrodipicolinate + NADP+ + H2O <=> (2S,4S)-4-Hydroxy-2,3,4,5-tetrahydrodipicolinate + NADPH + H+ (R04199, EC 1.17.1.8). Catalysed by 4-hydroxy-tetrahydrodipicolinate reductase: Tgr7_0974.
Step 5: 2,3,4,5-Tetrahydrodipicolinate <=> N-Succinyl-2-L-amino-6-oxoheptanedioate. Succinyl-CoA + 2,3,4,5-Tetrahydrodipicolinate + H2O <=> CoA + N-Succinyl-2-L-amino-6-oxoheptanedioate (R04365, EC 2.3.1.117). Catalysed by 2,3,4,5-tetrahydropyridine-2,6-dicarboxylate N-succinyltransferase: Tgr7_1152.
Step 6: N-Succinyl-2-L-amino-6-oxoheptanedioate <=> N-Succinyl-LL-2,6-diaminoheptanedioate. N-Succinyl-LL-2,6-diaminoheptanedioate + 2-Oxoglutarate <=> N-Succinyl-2-L-amino-6-oxoheptanedioate + L-Glutamate (R04475, EC 2.6.1.17). Catalysed by acetylornithine/N-succinyldiaminopimelate aminotransferase: Tgr7_2464; N-succinyldiaminopimelate aminotransferase: Tgr7_1153.
Step 7: N-Succinyl-LL-2,6-diaminoheptanedioate <=> LL-2,6-Diaminoheptanedioate. N-Succinyl-LL-2,6-diaminoheptanedioate + H2O <=> Succinate + LL-2,6-Diaminoheptanedioate (R02734, EC 3.5.1.18). Catalysed by succinyl-diaminopimelate desuccinylase: Tgr7_1150.
Step 8: LL-2,6-Diaminoheptanedioate <=> meso-2,6-Diaminoheptanedioate (R02735, EC 5.1.1.7). Catalysed by diaminopimelate epimerase: Tgr7_0045.
Step 9: meso-2,6-Diaminoheptanedioate <=> L-Lysine. meso-2,6-Diaminoheptanedioate <=> L-Lysine + CO2 (R00451, EC 4.1.1.20). Catalysed by diaminopimelate decarboxylase: Tgr7_0041.

Pimeloyl-ACP biosynthesis, BioC-BioH pathway, malonyl-ACP => pimeloyl-ACP (module M00572, complete in this genome):
Step 1: Malonyl-[acyl-carrier protein] <=> Malonyl-[acp] methyl ester. S-Adenosyl-L-methionine + Malonyl-[acyl-carrier protein] <=> S-Adenosyl-L-homocysteine + Malonyl-[acp] methyl ester (R09543, EC 2.1.1.197). Catalysed by malonyl-CoA O-methyltransferase: Tgr7_3013.
Step 2: Malonyl-[acp] methyl ester <=> 3-Ketoglutaryl-[acp] methyl ester. Malonyl-[acp] methyl ester + Malonyl-[acyl-carrier protein] <=> 3-Ketoglutaryl-[acp] methyl ester + CO2 + Acyl-carrier protein (R10115, EC 2.3.1.179). Catalysed by 3-oxoacyl-[acyl-carrier-protein] synthase II: Tgr7_1833.
Step 3: 3-Ketoglutaryl-[acp] methyl ester <=> 3-Hydroxyglutaryl-[acp] methyl ester. 3-Ketoglutaryl-[acp] methyl ester + NADPH + H+ <=> 3-Hydroxyglutaryl-[acp] methyl ester + NADP+ (R10116, EC 1.1.1.100). Catalysed by 3-oxoacyl-[acyl-carrier protein] reductase: Tgr7_0904, Tgr7_1835.
Step 4: 3-Hydroxyglutaryl-[acp] methyl ester <=> Enoylglutaryl-[acp] methyl ester. 3-Hydroxyglutaryl-[acp] methyl ester <=> Enoylglutaryl-[acp] methyl ester + H2O (R10117, EC 4.2.1.59). Catalysed by 3-hydroxyacyl-[acyl-carrier-protein] dehydratase: Tgr7_1170.
Step 5: Enoylglutaryl-[acp] methyl ester <=> Glutaryl-[acp] methyl ester. Enoylglutaryl-[acp] methyl ester + NADPH + H+ <=> Glutaryl-[acp] methyl ester + NADP+ (R10118, EC 1.3.1.10). Catalysed by enoyl-[acyl-carrier protein] reductase I: Tgr7_0946.
Step 6: Glutaryl-[acp] methyl ester <=> 3-Ketopimeloyl-[acp] methyl ester. Glutaryl-[acp] methyl ester + Malonyl-[acyl-carrier protein] <=> 3-Ketopimeloyl-[acp] methyl ester + CO2 + Acyl-carrier protein (R10119, EC 2.3.1.179). Catalysed by 3-oxoacyl-[acyl-carrier-protein] synthase II: Tgr7_1833.
Step 7: 3-Ketopimeloyl-[acp] methyl ester <=> 3-Hydroxypimeloyl-[acp] methyl ester. 3-Ketopimeloyl-[acp] methyl ester + NADPH + H+ <=> 3-Hydroxypimeloyl-[acp] methyl ester + NADP+ (R10120, EC 1.1.1.100). Catalysed by 3-oxoacyl-[acyl-carrier protein] reductase: Tgr7_0904, Tgr7_1835.
Step 8: 3-Hydroxypimeloyl-[acp] methyl ester <=> Enoylpimeloyl-[acp] methyl ester. 3-Hydroxypimeloyl-[acp] methyl ester <=> Enoylpimeloyl-[acp] methyl ester + H2O (R10121, EC 4.2.1.59). Catalysed by 3-hydroxyacyl-[acyl-carrier-protein] dehydratase: Tgr7_1170.
Step 9: Enoylpimeloyl-[acp] methyl ester <=> Pimeloyl-[acyl-carrier protein] methyl ester. Enoylpimeloyl-[acp] methyl ester + NADPH + H+ <=> Pimeloyl-[acyl-carrier protein] methyl ester + NADP+ (R10122, EC 1.3.1.10). Catalysed by enoyl-[acyl-carrier protein] reductase I: Tgr7_0946.
Step 10: Pimeloyl-[acyl-carrier protein] methyl ester <=> Pimeloyl-[acyl-carrier protein]. Pimeloyl-[acyl-carrier protein] methyl ester + H2O <=> Pimeloyl-[acyl-carrier protein] + Methanol (R09725, EC 3.1.1.85). Catalysed by pimeloyl-[acyl-carrier protein] methyl ester esterase: Tgr7_3014.

Riboflavin biosynthesis, plants and bacteria, GTP => riboflavin/FMN/FAD (module M00125, complete in this genome):
Step 1: GTP <=> 2,5-Diamino-6-(5-phospho-D-ribosylamino)pyrimidin-4(3H)-one. GTP + 4 H2O <=> Formate + 2,5-Diamino-6-(5-phospho-D-ribosylamino)pyrimidin-4(3H)-one + 2 Orthophosphate (R00425, EC 3.5.4.25). Catalysed by 3,4-dihydroxy 2-butanone 4-phosphate synthase / GTP cyclohydrolase II: Tgr7_1561.
Step 2: 2,5-Diamino-6-(5-phospho-D-ribosylamino)pyrimidin-4(3H)-one <=> 5-Amino-6-(5'-phosphoribosylamino)uracil. 2,5-Diamino-6-(5-phospho-D-ribosylamino)pyrimidin-4(3H)-one + H2O <=> 5-Amino-6-(5'-phosphoribosylamino)uracil + Ammonia (R03459, EC 3.5.4.26). Catalysed by diaminohydroxyphosphoribosylaminopyrimidine deaminase / 5-amino-6-(5-phosphoribosylamino)uracil reductase: Tgr7_1559.
Step 3: 5-Amino-6-(5'-phosphoribosylamino)uracil <=> 5-Amino-6-(5'-phospho-D-ribitylamino)uracil. 5-Amino-6-(5'-phospho-D-ribitylamino)uracil + NADP+ <=> 5-Amino-6-(5'-phosphoribosylamino)uracil + NADPH + H+ (R03458, EC 1.1.1.193). Catalysed by diaminohydroxyphosphoribosylaminopyrimidine deaminase / 5-amino-6-(5-phosphoribosylamino)uracil reductase: Tgr7_1559.
Step 4: 5-Amino-6-(5'-phospho-D-ribitylamino)uracil <=> 5-Amino-6-(1-D-ribitylamino)uracil. 5-Amino-6-(5'-phospho-D-ribitylamino)uracil + H2O <=> 5-Amino-6-(1-D-ribitylamino)uracil + Orthophosphate (R07280, EC 3.1.3.104). Catalysed by FMN hydrolase / 5-amino-6-(5-phospho-D-ribitylamino)uracil phosphatase: Tgr7_1991.
Step 5: New starting compound: D-Ribulose 5-phosphate <=> L-3,4-Dihydroxybutan-2-one 4-phosphate. D-Ribulose 5-phosphate <=> L-3,4-Dihydroxybutan-2-one 4-phosphate + Formate (R07281, EC 4.1.99.12). Catalysed by 3,4-dihydroxy 2-butanone 4-phosphate synthase / GTP cyclohydrolase II: Tgr7_1561.
Step 6: 5-Amino-6-(1-D-ribitylamino)uracil + L-3,4-Dihydroxybutan-2-one 4-phosphate <=> 6,7-Dimethyl-8-(D-ribityl)lumazine. 5-Amino-6-(1-D-ribitylamino)uracil + L-3,4-Dihydroxybutan-2-one 4-phosphate <=> 6,7-Dimethyl-8-(D-ribityl)lumazine + 2 H2O + Orthophosphate (R04457, EC 2.5.1.78). Catalysed by 6,7-dimethyl-8-ribityllumazine synthase: Tgr7_1562.
Step 7: 6,7-Dimethyl-8-(D-ribityl)lumazine <=> Riboflavin. 2 6,7-Dimethyl-8-(D-ribityl)lumazine <=> Riboflavin + 5-Amino-6-(1-D-ribitylamino)uracil (R00066, EC 2.5.1.9). Catalysed by riboflavin synthase: Tgr7_1560.
Step 8: Riboflavin <=> FMN. ATP + Riboflavin <=> ADP + FMN (R00549, EC 2.7.1.26). Catalysed by riboflavin kinase / FMN adenylyltransferase: Tgr7_3215.
Step 9: FMN <=> FAD. ATP + FMN <=> Diphosphate + FAD (R00161, EC 2.7.7.2). Catalysed by riboflavin kinase / FMN adenylyltransferase: Tgr7_3215.

Ubiquinone biosynthesis, prokaryotes, chorismate (+ polyprenyl-PP) => ubiquinol (module M00117, complete in this genome):
Step 1: Chorismate <=> 4-Hydroxybenzoate. 4-Hydroxybenzoate + Pyruvate <=> Chorismate (R01302, EC 4.1.3.40). Catalysed by chorismate lyase / 3-hydroxybenzoate synthase: Tgr7_0320.
Step 2: 4-Hydroxybenzoate + all-trans-Polyprenyl diphosphate <=> 4-Hydroxy-3-polyprenylbenzoate. all-trans-Polyprenyl diphosphate + 4-Hydroxybenzoate <=> 4-Hydroxy-3-polyprenylbenzoate + Diphosphate (R05000, EC 2.5.1.39). Catalysed by 4-hydroxybenzoate polyprenyltransferase: Tgr7_0128.
Step 3: 4-Hydroxy-3-polyprenylbenzoate <=> 2-Polyprenylphenol. 2-Polyprenylphenol + CO2 <=> 4-Hydroxy-3-polyprenylbenzoate (R04985, EC 4.1.1.98). Catalysed by 4-hydroxy-3-polyprenylbenzoate decarboxylase: Tgr7_0008; flavin prenyltransferase: Tgr7_2428.
Step 4: 2-Polyprenylphenol <=> 2-Polyprenyl-6-hydroxyphenol. 2-Polyprenylphenol + NADPH + H+ + Oxygen <=> 2-Polyprenyl-6-hydroxyphenol + NADP+ + H2O (R08768, EC 1.14.13.240). Catalysed by 2-polyprenylphenol 6-hydroxylase: Tgr7_2762.
Step 5: 2-Polyprenyl-6-hydroxyphenol <=> 2-Polyprenyl-6-methoxyphenol. 2-Polyprenyl-6-hydroxyphenol + S-Adenosyl-L-methionine <=> 2-Polyprenyl-6-methoxyphenol + S-Adenosyl-L-homocysteine (R08769, EC 2.1.1.222). Catalysed by 2-polyprenyl-6-hydroxyphenyl methylase / 3-demethylubiquinone-9 3-methyltransferase: Tgr7_1530, Tgr7_1603.
Step 6: 2-Polyprenyl-6-methoxyphenol <=> 2-Methoxy-6-all-trans-polyprenyl-1,4-benzoquinol. 2-Polyprenyl-6-methoxyphenol + Oxygen <=> 2-Methoxy-6-all-trans-polyprenyl-1,4-benzoquinol + H2O (R12658, EC 1.14.13.-). Catalysed by 2-octaprenyl-6-methoxyphenol hydroxylase: Tgr7_2763.
Step 7: 2-Methoxy-6-all-trans-polyprenyl-1,4-benzoquinol <=> 5-Methoxy-2-methyl-3-(all-trans-polyprenyl)benzene-1,4-diol. S-Adenosyl-L-methionine + 2-Methoxy-6-all-trans-polyprenyl-1,4-benzoquinol <=> S-Adenosyl-L-homocysteine + 5-Methoxy-2-methyl-3-(all-trans-polyprenyl)benzene-1,4-diol (R09737, EC 2.1.1.201). Catalysed by demethylmenaquinone methyltransferase / 2-methoxy-6-polyprenyl-1,4-benzoquinol methylase: Tgr7_0059.
Step 8: 5-Methoxy-2-methyl-3-(all-trans-polyprenyl)benzene-1,4-diol <=> 3-Demethylubiquinol. 5-Methoxy-2-methyl-3-(all-trans-polyprenyl)benzene-1,4-diol + Reduced acceptor + Oxygen <=> 3-Demethylubiquinol + Acceptor + H2O (R12067, EC 1.14.99.60). Catalysed by 3-demethoxyubiquinol 3-hydroxylase: Tgr7_2793.
Step 9: 3-Demethylubiquinol <=> Ubiquinol. S-Adenosyl-L-methionine + 3-Demethylubiquinol <=> S-Adenosyl-L-homocysteine + Ubiquinol (R12657, EC 2.1.1.64). Catalysed by 2-polyprenyl-6-hydroxyphenyl methylase / 3-demethylubiquinone-9 3-methyltransferase: Tgr7_1530, Tgr7_1603.

Deoxyribonucleotide biosynthesis, ADP/GDP/CDP/UDP => dATP/dGTP/dCTP/dUTP (module M00053, complete in this genome):
Step 1: ADP <=> dADP. dADP + Thioredoxin disulfide + H2O <=> Thioredoxin + ADP (R02017, EC 1.17.4.1). Catalysed by ribonucleoside-diphosphate reductase alpha chain: Tgr7_2615, Tgr7_2673; ribonucleoside-diphosphate reductase beta chain: Tgr7_2614.
Step 2: dADP <=> dATP. ATP + dADP <=> ADP + dATP (R01137, EC 2.7.4.6). Catalysed by nucleoside-diphosphate kinase: Tgr7_2052.
Step 3: New starting compound: GDP <=> dGDP. dGDP + Thioredoxin disulfide + H2O <=> GDP + Thioredoxin (R02019, EC 1.17.4.1). Catalysed by ribonucleoside-diphosphate reductase alpha chain: Tgr7_2615, Tgr7_2673; ribonucleoside-diphosphate reductase beta chain: Tgr7_2614.
Step 4: dGDP <=> dGTP. ATP + dGDP <=> ADP + dGTP (R01857, EC 2.7.4.6). Catalysed by nucleoside-diphosphate kinase: Tgr7_2052.
Step 5: New starting compound: CDP <=> dCDP. dCDP + Thioredoxin disulfide + H2O <=> Thioredoxin + CDP (R02024, EC 1.17.4.1). Catalysed by ribonucleoside-diphosphate reductase alpha chain: Tgr7_2615, Tgr7_2673; ribonucleoside-diphosphate reductase beta chain: Tgr7_2614.
Step 6: dCDP <=> dCTP. ATP + dCDP <=> ADP + dCTP (R02326, EC 2.7.4.6). Catalysed by nucleoside-diphosphate kinase: Tgr7_2052.
Step 7: New starting compound: UDP <=> dUDP. dUDP + Thioredoxin disulfide + H2O <=> Thioredoxin + UDP (R02018, EC 1.17.4.1). Catalysed by ribonucleoside-diphosphate reductase alpha chain: Tgr7_2615, Tgr7_2673; ribonucleoside-diphosphate reductase beta chain: Tgr7_2614.
Step 8: dUDP <=> dUTP. ATP + dUDP <=> ADP + dUTP (R02331, EC 2.7.4.6). Catalysed by nucleoside-diphosphate kinase: Tgr7_2052.

Siroheme biosynthesis, glutamyl-tRNA => siroheme (module M00846, complete in this genome):
Step 1: L-Glutamyl-tRNA(Glu) <=> (S)-4-Amino-5-oxopentanoate. Reaction R04109 (Tgr7_0523), as in step 2 of module M00121.
Step 2: (S)-4-Amino-5-oxopentanoate <=> 5-Aminolevulinate. Reaction R02272 (Tgr7_2421), as in step 3 of module M00121.
Step 3: 5-Aminolevulinate <=> Porphobilinogen. Reaction R00036 (Tgr7_0118), as in step 4 of module M00121.
Step 4: Porphobilinogen <=> Hydroxymethylbilane. Reaction R00084 (Tgr7_0029), as in step 5 of module M00121.
Step 5: Hydroxymethylbilane <=> Uroporphyrinogen III. Reaction R03165 (Tgr7_0028), as in step 6 of module M00121.
Step 6: Uroporphyrinogen III <=> Precorrin 2. 2 S-Adenosyl-L-methionine + Uroporphyrinogen III <=> 2 S-Adenosyl-L-homocysteine + Precorrin 2 (R03194, EC 2.1.1.107). Catalysed by uroporphyrin-III C-methyltransferase / precorrin-2 dehydrogenase / sirohydrochlorin ferrochelatase: Tgr7_2173.
Step 7: Precorrin 2 <=> Sirohydrochlorin. Precorrin 2 + NAD+ <=> Sirohydrochlorin + NADH + H+ (R03947, EC 1.3.1.76). Catalysed by uroporphyrin-III C-methyltransferase / precorrin-2 dehydrogenase / sirohydrochlorin ferrochelatase: Tgr7_2173.
Step 8: Sirohydrochlorin <=> Siroheme. Siroheme + 2 H+ <=> Fe2+ + Sirohydrochlorin (R02864, EC 4.99.1.4). Catalysed by uroporphyrin-III C-methyltransferase / precorrin-2 dehydrogenase / sirohydrochlorin ferrochelatase: Tgr7_2173.

PreQ1 biosynthesis, GTP => 7-Aminomethyl-7-deazaguanine (module M00988, complete in this genome):
Step 1: GTP <=> Formamidopyrimidine nucleoside triphosphate. Reaction R00428 (Tgr7_1393, Tgr7_0830), as in step 1 of module M00126.
Step 2: Formamidopyrimidine nucleoside triphosphate <=> 2,5-Diaminopyrimidine nucleoside triphosphate. Reaction R05046 (Tgr7_1393, Tgr7_0830), as in step 2 of module M00126.
Step 3: 2,5-Diaminopyrimidine nucleoside triphosphate <=> 2,5-Diamino-6-(5'-triphosphoryl-3',4'-trihydroxy-2'-oxopentyl)-amino-4-oxopyrimidine. Reaction R05048 (Tgr7_1393, Tgr7_0830), as in step 3 of module M00126.
Step 4: 2,5-Diamino-6-(5'-triphosphoryl-3',4'-trihydroxy-2'-oxopentyl)-amino-4-oxopyrimidine <=> 7,8-Dihydroneopterin 3'-triphosphate. Reaction R04639 (Tgr7_1393, Tgr7_0830), as in step 4 of module M00126.
Step 5: 7,8-Dihydroneopterin 3'-triphosphate <=> 6-Carboxy-5,6,7,8-tetrahydropterin. 7,8-Dihydroneopterin 3'-triphosphate + H2O <=> 6-Carboxy-5,6,7,8-tetrahydropterin + Acetaldehyde + Triphosphate (R09959, EC 4.1.2.50). Catalysed by 6-pyruvoyltetrahydropterin/6-carboxytetrahydropterin synthase: Tgr7_0831.
Step 6: 6-Carboxy-5,6,7,8-tetrahydropterin <=> 7-Carboxy-7-carbaguanine. 6-Carboxy-5,6,7,8-tetrahydropterin <=> 7-Carboxy-7-carbaguanine + Ammonia (R10002, EC 4.3.99.3). Catalysed by 7-carboxy-7-deazaguanine synthase: Tgr7_2226.
Step 7: 7-Carboxy-7-carbaguanine <=> 7-Cyano-7-carbaguanine. 2 ATP + Ammonia + 7-Carboxy-7-carbaguanine <=> 2 AMP + 2 Diphosphate + 7-Cyano-7-carbaguanine (R09978, EC 6.3.4.20). Catalysed by 7-cyano-7-deazaguanine synthase: Tgr7_2225, Tgr7_2927.
Step 8: 7-Cyano-7-carbaguanine <=> 7-Aminomethyl-7-carbaguanine. 7-Aminomethyl-7-carbaguanine + 2 NADP+ <=> 7-Cyano-7-carbaguanine + 2 NADPH + 2 H+ (R07605, EC 1.7.1.13). Catalysed by 7-cyano-7-deazaguanine reductase: Tgr7_2027.

Shikimate pathway, phosphoenolpyruvate + erythrose-4P => chorismate (module M00022, complete in this genome):
Step 1: Phosphoenolpyruvate + D-Erythrose 4-phosphate <=> 2-Dehydro-3-deoxy-D-arabino-heptonate 7-phosphate. Phosphoenolpyruvate + D-Erythrose 4-phosphate + H2O <=> 2-Dehydro-3-deoxy-D-arabino-heptonate 7-phosphate + Orthophosphate (R01826, EC 2.5.1.54). Catalysed by 3-deoxy-7-phosphoheptulonate synthase: Tgr7_0744.
Step 2: 2-Dehydro-3-deoxy-D-arabino-heptonate 7-phosphate <=> 3-Dehydroquinate. 2-Dehydro-3-deoxy-D-arabino-heptonate 7-phosphate <=> 3-Dehydroquinate + Orthophosphate (R03083, EC 4.2.3.4). Catalysed by 3-dehydroquinate synthase: Tgr7_3030.
Step 3: 3-Dehydroquinate <=> 3-Dehydroshikimate. 3-Dehydroquinate <=> 3-Dehydroshikimate + H2O (R03084, EC 4.2.1.10). Catalysed by 3-dehydroquinate dehydratase II: Tgr7_0370.
Step 4: 3-Dehydroshikimate <=> Shikimate. Shikimate + NADP+ <=> 3-Dehydroshikimate + NADPH + H+ (R02413, EC 1.1.1.25). Catalysed by shikimate dehydrogenase: Tgr7_0119.
Step 5: Shikimate <=> Shikimate 3-phosphate. ATP + Shikimate <=> ADP + Shikimate 3-phosphate (R02412, EC 2.7.1.71). Catalysed by shikimate kinase: Tgr7_3029.
Step 6: Shikimate 3-phosphate <=> 5-O-(1-Carboxyvinyl)-3-phosphoshikimate. Phosphoenolpyruvate + Shikimate 3-phosphate <=> Orthophosphate + 5-O-(1-Carboxyvinyl)-3-phosphoshikimate (R03460, EC 2.5.1.19). Catalysed by 3-phosphoshikimate 1-carboxyvinyltransferase: Tgr7_1541.
Step 7: 5-O-(1-Carboxyvinyl)-3-phosphoshikimate <=> Chorismate. 5-O-(1-Carboxyvinyl)-3-phosphoshikimate <=> Chorismate + Orthophosphate (R01714, EC 4.2.3.5). Catalysed by chorismate synthase: Tgr7_1241.

UDP-MurNAc biosynthesis, Fru-6P => UDP-MurNAc (module M00995, complete in this genome):
Step 1: D-Fructose 6-phosphate <=> D-Glucosamine 6-phosphate. L-Glutamine + D-Fructose 6-phosphate <=> L-Glutamate + D-Glucosamine 6-phosphate (R00768, EC 2.6.1.16). Catalysed by glutamine---fructose-6-phosphate transaminase (isomerizing): Tgr7_3302.
Step 2: D-Glucosamine 6-phosphate <=> alpha-D-Glucosamine 1-phosphate. alpha-D-Glucosamine 1-phosphate <=> D-Glucosamine 6-phosphate (R02060, EC 5.4.2.10). Catalysed by phosphoglucosamine mutase: Tgr7_0983.
Step 3: alpha-D-Glucosamine 1-phosphate <=> N-Acetyl-alpha-D-glucosamine 1-phosphate. Acetyl-CoA + alpha-D-Glucosamine 1-phosphate <=> CoA + N-Acetyl-alpha-D-glucosamine 1-phosphate (R05332, EC 2.3.1.157). Catalysed by bifunctional UDP-N-acetylglucosamine pyrophosphorylase / glucosamine-1-phosphate N-acetyltransferase: Tgr7_3303.
Step 4: N-Acetyl-alpha-D-glucosamine 1-phosphate <=> UDP-N-acetyl-alpha-D-glucosamine. UTP + N-Acetyl-alpha-D-glucosamine 1-phosphate <=> Diphosphate + UDP-N-acetyl-alpha-D-glucosamine (R00416, EC 2.7.7.23). Catalysed by bifunctional UDP-N-acetylglucosamine pyrophosphorylase / glucosamine-1-phosphate N-acetyltransferase: Tgr7_3303.
Step 5: UDP-N-acetyl-alpha-D-glucosamine <=> UDP-N-acetyl-3-(1-carboxyvinyl)-D-glucosamine. Phosphoenolpyruvate + UDP-N-acetyl-alpha-D-glucosamine <=> UDP-N-acetyl-3-(1-carboxyvinyl)-D-glucosamine + Orthophosphate (R00660, EC 2.5.1.7). Catalysed by UDP-N-acetylglucosamine 1-carboxyvinyltransferase: Tgr7_0742.
Step 6: UDP-N-acetyl-3-(1-carboxyvinyl)-D-glucosamine <=> UDP-N-acetylmuramate. UDP-N-acetylmuramate + NAD+ <=> UDP-N-acetyl-3-(1-carboxyvinyl)-D-glucosamine + NADH + H+ (R03191, EC 1.3.1.98). Catalysed by UDP-N-acetylmuramate dehydrogenase: Tgr7_0771. Alternatively: UDP-N-acetylmuramate + NADP+ <=> UDP-N-acetyl-3-(1-carboxyvinyl)-D-glucosamine + NADPH + H+ (R03192, EC 1.3.1.98). Catalysed by UDP-N-acetylmuramate dehydrogenase: Tgr7_0771.

Methylcitrate cycle (module M00982, complete in this genome):
Step 1: Oxaloacetate + Propanoyl-CoA <=> 2-Methylcitrate. 2-Methylcitrate + CoA <=> Propanoyl-CoA + Oxaloacetate + H2O (R00931, EC 2.3.3.5). Catalysed by 2-methylcitrate synthase: Tgr7_1508.
Step 2: 2-Methylcitrate <=> 2-Methyl-trans-aconitate. Reaction R11263. No gene is listed for this step.
Step 3: 2-Methyl-trans-aconitate <=> (Z)-But-2-ene-1,2,3-tricarboxylate. Reaction R11264. No gene is listed for this step.
Alternative to steps 2-3: 2-Methylcitrate <=> (Z)-But-2-ene-1,2,3-tricarboxylate. 2-Methylcitrate <=> (Z)-But-2-ene-1,2,3-tricarboxylate + H2O (R04424, EC 4.2.1.79). Catalysed by 2-methylcitrate dehydratase: Tgr7_1507.
Step 4: (Z)-But-2-ene-1,2,3-tricarboxylate <=> (2S,3R)-3-Hydroxybutane-1,2,3-tricarboxylate. (2S,3R)-3-Hydroxybutane-1,2,3-tricarboxylate <=> (Z)-But-2-ene-1,2,3-tricarboxylate + H2O (R04425, EC 4.2.1.99). Catalysed by aconitate hydratase A / 2-methylisocitrate dehydratase: Tgr7_1844.
Step 5: (2S,3R)-3-Hydroxybutane-1,2,3-tricarboxylate <=> Succinate. (2S,3R)-3-Hydroxybutane-1,2,3-tricarboxylate <=> Pyruvate + Succinate (R00409, EC 4.1.3.30). Catalysed by isocitrate/methylisocitrate lyase: Tgr7_2552; methylisocitrate lyase: Tgr7_1509.
Step 6: Succinate <=> Fumarate. Reaction R02164 (Tgr7_1467, Tgr7_1481, Tgr7_1465, Tgr7_1466), as in step 8 of module M00009.
Step 7: Fumarate <=> (S)-Malate. Reaction R01082 (Tgr7_1848), as in step 9 of module M00009.
Step 8: (S)-Malate <=> Oxaloacetate. Reaction R00342 (Tgr7_2971), as in step 10 of module M00009.

Tryptophan biosynthesis, chorismate => tryptophan (module M00023, complete in this genome):
Step 1: Chorismate <=> Anthranilate. Chorismate + Ammonia <=> Anthranilate + Pyruvate + H2O (R00985, EC 4.1.3.27). Catalysed by anthranilate synthase component I: Tgr7_2877; anthranilate synthase component II: Tgr7_2801. Alternatively: Chorismate + L-Glutamine <=> Anthranilate + Pyruvate + L-Glutamate (R00986, EC 4.1.3.27). Catalysed by anthranilate synthase component I: Tgr7_2877; anthranilate synthase component II: Tgr7_2801.
Step 2: Anthranilate <=> N-(5-Phospho-D-ribosyl)anthranilate. N-(5-Phospho-D-ribosyl)anthranilate + Diphosphate <=> Anthranilate + 5-Phospho-alpha-D-ribose 1-diphosphate (R01073, EC 2.4.2.18). Catalysed by anthranilate phosphoribosyltransferase: Tgr7_2799.
Step 3: N-(5-Phospho-D-ribosyl)anthranilate <=> 1-(2-Carboxyphenylamino)-1-deoxy-D-ribulose 5-phosphate (R03509, EC 5.3.1.24). Catalysed by phosphoribosylanthranilate isomerase: Tgr7_1252.
Step 4: 1-(2-Carboxyphenylamino)-1-deoxy-D-ribulose 5-phosphate <=> Indoleglycerol phosphate. 1-(2-Carboxyphenylamino)-1-deoxy-D-ribulose 5-phosphate <=> Indoleglycerol phosphate + CO2 + H2O (R03508, EC 4.1.1.48). Catalysed by indole-3-glycerol phosphate synthase: Tgr7_2798.
Step 5: Indoleglycerol phosphate <=> L-Tryptophan. L-Serine + Indoleglycerol phosphate <=> L-Tryptophan + D-Glyceraldehyde 3-phosphate + H2O (R02722, EC 4.2.1.20). Catalysed by tryptophan synthase alpha chain: Tgr7_1254; tryptophan synthase beta chain: Tgr7_1253; tryptophan synthase beta chain: Tgr7_1594.

Ornithine biosynthesis, glutamate => ornithine (module M00028, complete in this genome):
Step 1: L-Glutamate <=> N-Acetyl-L-glutamate. Acetyl-CoA + L-Glutamate <=> CoA + N-Acetyl-L-glutamate (R00259, EC 2.3.1.1). Catalysed by glutamate N-acetyltransferase / amino-acid N-acetyltransferase: Tgr7_0780; amino-acid N-acetyltransferase: Tgr7_0572.
Step 2: N-Acetyl-L-glutamate <=> N-Acetyl-L-glutamate 5-phosphate. ATP + N-Acetyl-L-glutamate <=> ADP + N-Acetyl-L-glutamate 5-phosphate (R02649, EC 2.7.2.8). Catalysed by acetylglutamate kinase: Tgr7_0104.
Step 3: N-Acetyl-L-glutamate 5-phosphate <=> N-Acetyl-L-glutamate 5-semialdehyde. N-Acetyl-L-glutamate 5-semialdehyde + Orthophosphate + NADP+ <=> N-Acetyl-L-glutamate 5-phosphate + NADPH + H+ (R03443, EC 1.2.1.38). Catalysed by N-acetyl-gamma-glutamyl-phosphate reductase: Tgr7_2411.
Step 4: N-Acetyl-L-glutamate 5-semialdehyde <=> N-Acetylornithine. N-Acetylornithine + 2-Oxoglutarate <=> N-Acetyl-L-glutamate 5-semialdehyde + L-Glutamate (R02283, EC 2.6.1.11). Catalysed by acetylornithine/N-succinyldiaminopimelate aminotransferase: Tgr7_2464.
Step 5: N-Acetylornithine <=> L-Ornithine. N-Acetylornithine + H2O <=> Acetate + L-Ornithine (R00669, EC 3.5.1.16). Catalysed by acetylornithine deacetylase: Tgr7_0573. Alternatively: N-Acetylornithine + L-Glutamate <=> L-Ornithine + N-Acetyl-L-glutamate (R02282, EC 2.3.1.35). Catalysed by glutamate N-acetyltransferase / amino-acid N-acetyltransferase: Tgr7_0780.

Glyoxylate cycle (module M00012, complete in this genome):
Step 1: Acetyl-CoA + Oxaloacetate <=> Citrate. Reaction R00351 (Tgr7_1301, Tgr7_1508), as in step 1 of module M00009.
Step 2: Citrate <=> cis-Aconitate. Reaction R01325 (Tgr7_1844), as in step 2 of module M00009.
Step 3: cis-Aconitate <=> Isocitrate. Reaction R01900 (Tgr7_1844), as in step 2 of module M00009.
Step 4: Isocitrate <=> Glyoxylate. Isocitrate <=> Succinate + Glyoxylate (R00479, EC 4.1.3.1). Catalysed by isocitrate/methylisocitrate lyase: Tgr7_2552.
Step 5: Acetyl-CoA + Glyoxylate <=> (S)-Malate. (S)-Malate + CoA <=> Acetyl-CoA + H2O + Glyoxylate (R00472, EC 2.3.3.9). Catalysed by malate synthase: Tgr7_2550.
Step 6: (S)-Malate <=> Oxaloacetate. Reaction R00342 (Tgr7_2971), as in step 10 of module M00009.

NAD biosynthesis, aspartate => quinolinate => NAD (module M00115, complete in this genome):
Step 1: L-Aspartate <=> Iminoaspartate. L-Aspartate + Oxygen <=> Iminoaspartate + Hydrogen peroxide (R00481, EC 1.4.3.16). Catalysed by L-aspartate oxidase: Tgr7_1082.
Step 2: Iminoaspartate <=> Quinolinate. Quinolinate + 2 H2O + Orthophosphate <=> Iminoaspartate + Glycerone phosphate (R04292, EC 2.5.1.72). Catalysed by quinolinate synthase: Tgr7_3071.
Step 3: Quinolinate <=> Nicotinate D-ribonucleotide. Nicotinate D-ribonucleotide + Diphosphate + CO2 <=> Quinolinate + 5-Phospho-alpha-D-ribose 1-diphosphate (R03348, EC 2.4.2.19). Catalysed by nicotinate-nucleotide pyrophosphorylase (carboxylating): Tgr7_0798.
Step 4: Nicotinate D-ribonucleotide <=> Deamino-NAD+. ATP + Nicotinate D-ribonucleotide <=> Diphosphate + Deamino-NAD+ (R03005, EC 2.7.7.18). Catalysed by nicotinate-nucleotide adenylyltransferase: Tgr7_2275.
Step 5: Deamino-NAD+ <=> NAD+. ATP + Deamino-NAD+ + Ammonia <=> AMP + Diphosphate + NAD+ (R00189, EC 6.3.1.5). Catalysed by NAD+ synthase: Tgr7_2382. Alternatively: ATP + Deamino-NAD+ + L-Glutamine + H2O <=> AMP + Diphosphate + NAD+ + L-Glutamate (R00257, EC 6.3.5.1). Catalysed by NAD+ synthase (glutamine-hydrolysing): Tgr7_0811.

Threonine biosynthesis, aspartate => homoserine => threonine (module M00018, complete in this genome):
Step 1: L-Aspartate <=> 4-Phospho-L-aspartate. Reaction R00480 (Tgr7_1290), as in step 1 of module M00016.
Step 2: 4-Phospho-L-aspartate <=> L-Aspartate 4-semialdehyde. Reaction R02291 (Tgr7_1248), as in step 2 of module M00016.
Step 3: L-Aspartate 4-semialdehyde <=> L-Homoserine. L-Homoserine + NAD+ <=> L-Aspartate 4-semialdehyde + NADH + H+ (R01773, EC 1.1.1.3). Catalysed by homoserine dehydrogenase: Tgr7_1439. Alternatively: L-Homoserine + NADP+ <=> L-Aspartate 4-semialdehyde + NADPH + H+ (R01775, EC 1.1.1.3). Catalysed by homoserine dehydrogenase: Tgr7_1439.
Step 4: L-Homoserine <=> O-Phospho-L-homoserine. ATP + L-Homoserine <=> ADP + O-Phospho-L-homoserine (R01771, EC 2.7.1.39). Catalysed by homoserine kinase type II: Tgr7_0084.
